One subsystem of Mergem of iABA974 (mergem v1.1.0) (AzizBenA/iABA974_SoF1_GEM), a genome-scale metabolic model of an organism or community that the file does not name: 7 reactions and 7 genes.
The model file names no subsystems; reactions are grouped by the subsystem or pathway that their identifiers have in BiGG, VMH, KEGG or MetaCyc, so a group may be only a fragment of its pathway.

1. Acyl-CoA dehydrogenase (butanoyl-CoA), EC 1.3.1.44, 1.3.1.9, 1.3.99.2
   Crotonoyl-CoA + H+ + NADH → Butanoyl-CoA + NAD+  (cytosol)
   Genes: AAFOLC_10690
   Rhea 52572, 52573; KEGG R01171; MetaNetX MNXR95305, MNXR152811

2. Acyl-CoA dehydrogenase (hexanoyl-CoA), EC 1.3.1.44
   H+ + Trans-Hex-2-enoyl-CoA + NADH ⇌ Hexanoyl-CoA (n-C6:0CoA) + NAD+  (cytosol)
   Genes: AAFOLC_10690
   Rhea 52577, 52576; MetaNetX MNXR95308, MNXR151211

3. Acyl-CoA dehydrogenase (octanoyl-CoA), EC 1.3.99.3
   NAD+ + Octanoyl-CoA (n-C8:0CoA) ⇌ H+ + NADH + Trans-Oct-2-enoyl-CoA  (cytosol)
   Genes: AAFOLC_10690
   Rhea 63233, 63234; MetaNetX MNXR95310, MNXR152814

4. Fatty acid  CoA ligase  tetradecanoate, EC 6.2.1.3
   ATP + CoA + Tetradecanoate (n-C14:0) → AMP + Diphosphate + Tetradecanoyl-CoA (n-C14:0CoA)  (cytosol)
   Genes: AAFOLC_04705 or AAFOLC_17045 or AAFOLC_19785
   Rhea 33621, 33622; MetaNetX MNXR99145, MNXR191004

5. Acyl-CoA dehydrogenase (tetradecanoyl-CoA), EC 1.3.99.3
   NAD+ + Tetradecanoyl-CoA (n-C14:0CoA) ⇌ H+ + NADH + Trans-Tetradec-2-enoyl-CoA  (cytosol)
   Genes: AAFOLC_10690
   MetaNetX MNXR95315, MNXR152821

6. HBCH
   (S)-3-Hydroxybutanoyl-CoA + 4 H+ → Crotonyl-CoA + H2O  (cytosol)
   Genes: AAFOLC_14765 or AAFOLC_17620
   MetaNetX MNXR158068

7. R hydroxy acyl CoA thioesterase  C40
   (R)-3-Hydroxybutyryl-CoA + H2O → (R)-3-Hydroxybutanoate + CoA + H+  (cytosol)
   Genes: AAFOLC_00890
   Rhea 65204, 65207; MetaNetX MNXR118585

Genes: AAFOLC_10690, AAFOLC_04705, AAFOLC_17045, AAFOLC_19785, AAFOLC_14765, AAFOLC_17620, AAFOLC_00890

Subsystem: Fatty Acid Degradation